Glycolysis / Gluconeogenesis in Paucilactobacillus hokkaidonensis JCM 18461
Subsystem of Lactobacillus hokkaidonensis JCM 18461 (Tjmoutinho/Lactobacillus), a genome-scale metabolic model of Paucilactobacillus hokkaidonensis JCM 18461. It holds 22 reactions and 58 genes.
The model file names no subsystems; reactions are grouped by the subsystem or pathway that their identifiers have in BiGG, VMH, KEGG or MetaCyc, so a group may be only a fragment of its pathway.

1. ITP:oxaloacetate carboxy-lyase (adding ITP; phosphoenolpyruvate-forming) (rxn00519_c), EC 4.1.1.32
   Oxaloacetate + ITP ⇌ CO2 + Phosphoenolpyruvate + IDP  (cytosol)
   Genes: 1291742_._4_._peg_._1908 or 1291742_._4_._peg_._1909

2. ATP:pyruvate 2-O-phosphotransferase (rxn00148_c), EC 2.7.1.40
   ATP + Pyruvate ⇌ ADP + Phosphoenolpyruvate + H+  (cytosol)
   Genes: 1291742_._4_._peg_._2969 or 1291742_._4_._peg_._2970

3. 2-phospho-D-glycerate hydro-lyase (phosphoenolpyruvate-forming) (rxn00459_c), EC 4.2.1.11
   2-Phospho-D-glycerate ⇌ H2O + Phosphoenolpyruvate  (cytosol)
   Genes: 1291742_._4_._peg_._1629 or 1291742_._4_._peg_._1630 or 1291742_._4_._peg_._3353 or 1291742_._4_._peg_._3354 or 1291742_._4_._peg_._3355

4. Salicin 6-phosphate glucohydrolase (rxn03482_c), EC 3.2.1.86
   H2O + Salicin-6P → beta-D-Glucose 6-phosphate + Saligenin  (cytosol)
   Genes: (1291742_._4_._peg_._176 or 1291742_._4_._peg_._177 or 1291742_._4_._peg_._3565) or (1291742_._4_._peg_._176 or 1291742_._4_._peg_._177 or 1291742_._4_._peg_._3565)

5. beta-D-Glucose 6-phosphate ketol-isomerase (rxn02380_c), EC 5.3.1.9
   beta-D-Glucose 6-phosphate ⇌ D-fructose-6-phosphate  (cytosol)
   Genes: 1291742_._4_._peg_._2388 or 1291742_._4_._peg_._2389

6. ATP:beta-D-glucose 6-phosphotransferase (rxn01169_c), EC 2.7.1.1, 2.7.1.2
   ATP + beta-D-Glucose ⇌ ADP + H+ + beta-D-Glucose 6-phosphate  (cytosol)
   Genes: 1291742_._4_._peg_._3059 or 1291742_._4_._peg_._3060

7. alpha-D-Glucose 6-phosphate ketol-isomerase (rxn01977_c), EC 5.1.3.15, 5.3.1.9
   D-glucose-6-phosphate ⇌ beta-D-Glucose 6-phosphate  (cytosol)
   Genes: 1291742_._4_._peg_._2388 or 1291742_._4_._peg_._2389

8. D-Glyceraldehyde-3-phosphate:NAD+ oxidoreductase(phosphorylating) (rxn00781_c), EC 1.2.1.12, 1.2.1.59
   NAD + Phosphate + Glyceraldehyde3-phosphate ⇌ NADH + H+ + 1,3-Bisphospho-D-glycerate  (cytosol)
   Genes: 1291742_._4_._peg_._3445

9. ATP:3-phospho-D-glycerate 1-phosphotransferase (rxn01100_c), EC 2.7.2.3
   ATP + 3-Phosphoglycerate ⇌ ADP + 1,3-Bisphospho-D-glycerate  (cytosol)
   Genes: 1291742_._4_._peg_._3446 or 1291742_._4_._peg_._3447

10. 3-phospho-D-glycerate 1,2-phosphomutase (rxn01216_c), EC 5.4.2.1, 5.4.2.4
   H+ + 1,3-Bisphospho-D-glycerate ⇌ DPG  (cytosol)
   Genes: 1291742_._4_._peg_._3285 or 1291742_._4_._peg_._3286

11. GTP:oxaloacetate carboxy-lyase (adding GTP;phosphoenolpyruvate-forming) (rxn00305_c), EC 4.1.1.32
   Oxaloacetate + GTP → CO2 + GDP + Phosphoenolpyruvate  (cytosol)
   Genes: 1291742_._4_._peg_._1908 or 1291742_._4_._peg_._1909

12. (S)-Lactate:NAD+ oxidoreductase (rxn00499_c), EC 1.1.1.27
   NAD + L-Lactate ⇌ NADH + Pyruvate + H+  (cytosol)
   Genes: (1291742_._4_._peg_._3021 or 1291742_._4_._peg_._3444 or 1291742_._4_._peg_._804 or 1291742_._4_._peg_._805 or 1291742_._4_._peg_._807) or (1291742_._4_._peg_._3021 or 1291742_._4_._peg_._3444 or 1291742_._4_._peg_._804 or 1291742_._4_._peg_._805 or 1291742_._4_._peg_._807)

13. pyruvate:thiamin diphosphate acetaldehydetransferase (decarboxylating) (rxn00011_c), EC 1.2.4.1, 2.2.1.6, 4.1.1.1
   Pyruvate + TPP + H+ → CO2 + 2-Hydroxyethyl-ThPP  (cytosol)
   Genes: 1291742_._4_._peg_._1863 or (1291742_._4_._peg_._1376 and 1291742_._4_._peg_._1377)

14. 2-(alpha-Hydroxyethyl)thiamine diphosphate:lipoamide (rxn02342_c), EC 1.2.4.1
   Lipoamide + 2-Hydroxyethyl-ThPP ⇌ TPP + S-Acetyldihydrolipoamide  (cytosol)
   Genes: 1291742_._4_._peg_._1376 and 1291742_._4_._peg_._1377

15. acetyl-CoA:enzyme N6-(dihydrolipoyl)lysine S-acetyltransferase (rxn01871_c), EC 2.3.1.12
   Acetyl-CoA + Dihydrolipoamide ⇌ CoA + S-Acetyldihydrolipoamide  (cytosol)
   Genes: 1291742_._4_._peg_._1378 or 1291742_._4_._peg_._1379 or 1291742_._4_._peg_._1380

16. D-glyceraldehyde-3-phosphate aldose-ketose-isomerase (rxn00747_c), EC 5.3.1.1
   Glyceraldehyde3-phosphate ⇌ Glycerone-phosphate  (cytosol)
   Genes: 1291742_._4_._peg_._3351 or 1291742_._4_._peg_._3352

17. D-Glucose-1-phosphate:D-glucose-1-phosphate 6-phosphotransferase (rxn00705_c), EC 2.7.1.41
   2 H+ + 2 Glucose-1-phosphate ⇌ D-Glucose + alpha-D-glucose-1,6-biphosphate  (cytosol)
   Genes: 1291742_._4_._peg_._2483 or 1291742_._4_._peg_._2484

18. D-glucose 1-epimerase (rxn01171_c), EC 5.1.3.3
   D-Glucose ⇌ beta-D-Glucose  (cytosol)
   Genes: 1291742_._4_._peg_._188 or 1291742_._4_._peg_._2232

19. Arbutin 6-phosphate glucohydrolase (rxn03481_c), EC 3.2.1.86
   H2O + Arbutin-6P → Quinol + beta-D-Glucose 6-phosphate  (cytosol)
   Genes: (1291742_._4_._peg_._176 or 1291742_._4_._peg_._177 or 1291742_._4_._peg_._3565) or (1291742_._4_._peg_._176 or 1291742_._4_._peg_._177 or 1291742_._4_._peg_._3565)

20. 2-Phospho-D-glycerate 2,3-phosphomutase (rxn01106_c), EC 5.4.2.1, 5.4.2.11, 5.4.2.12
   2-Phospho-D-glycerate ⇌ 3-Phosphoglycerate  (cytosol)
   Genes: 1291742_._4_._peg_._2185 or 1291742_._4_._peg_._2186 or 1291742_._4_._peg_._402

21. Ethanol:NAD+ oxidoreductase (rxn00543_c), EC 1.1.1.1, 1.1.1.71
   NAD + Ethanol ⇌ NADH + H+ + Acetaldehyde  (cytosol)
   Genes: (1291742_._4_._peg_._1133 or 1291742_._4_._peg_._16 or 1291742_._4_._peg_._1664 or 1291742_._4_._peg_._17 or 1291742_._4_._peg_._29 or 1291742_._4_._peg_._30 or 1291742_._4_._peg_._3580 or 1291742_._4_._peg_._3581 or 1291742_._4_._peg_._375 or 1291742_._4_._peg_._376 or 1291742_._4_._peg_._377 or 1291742_._4_._peg_._378 or 1291742_._4_._peg_._666) or (1291742_._4_._peg_._1133 or 1291742_._4_._peg_._16 or 1291742_._4_._peg_._1664 or 1291742_._4_._peg_._17 or 1291742_._4_._peg_._29 or 1291742_._4_._peg_._30 or 1291742_._4_._peg_._3580 or 1291742_._4_._peg_._3581 or 1291742_._4_._peg_._375 or 1291742_._4_._peg_._376 or 1291742_._4_._peg_._377 or 1291742_._4_._peg_._378 or 1291742_._4_._peg_._666)

22. alpha-D-Glucose 1-phosphate 1,6-phosphomutase (rxn00704_c), EC 5.4.2.2, 5.4.2.5
   Glucose-1-phosphate ⇌ D-glucose-6-phosphate  (cytosol)
   Genes: 1291742_._4_._peg_._1849 or 1291742_._4_._peg_._1850 or 1291742_._4_._peg_._915 or 1291742_._4_._peg_._916

Genes: 1291742_._4_._peg_._1376, 1291742_._4_._peg_._1377, 1291742_._4_._peg_._1908, 1291742_._4_._peg_._1909, 1291742_._4_._peg_._2969, 1291742_._4_._peg_._2970, 1291742_._4_._peg_._176, 1291742_._4_._peg_._177, 1291742_._4_._peg_._3565, 1291742_._4_._peg_._3445, 1291742_._4_._peg_._2388, 1291742_._4_._peg_._2389, 1291742_._4_._peg_._3021, 1291742_._4_._peg_._3444, 1291742_._4_._peg_._804, 1291742_._4_._peg_._805, 1291742_._4_._peg_._807, 1291742_._4_._peg_._3351, 1291742_._4_._peg_._3352, 1291742_._4_._peg_._1378, 1291742_._4_._peg_._1379, 1291742_._4_._peg_._1380, 1291742_._4_._peg_._3059, 1291742_._4_._peg_._3060, 1291742_._4_._peg_._2483, 1291742_._4_._peg_._2484, 1291742_._4_._peg_._3446, 1291742_._4_._peg_._3447, 1291742_._4_._peg_._2185, 1291742_._4_._peg_._2186, 1291742_._4_._peg_._402, 1291742_._4_._peg_._1133, 1291742_._4_._peg_._16, 1291742_._4_._peg_._1664, 1291742_._4_._peg_._17, 1291742_._4_._peg_._29, 1291742_._4_._peg_._30, 1291742_._4_._peg_._3580, 1291742_._4_._peg_._3581, 1291742_._4_._peg_._375, 1291742_._4_._peg_._376, 1291742_._4_._peg_._377, 1291742_._4_._peg_._378, 1291742_._4_._peg_._666, 1291742_._4_._peg_._1863, 1291742_._4_._peg_._1629, 1291742_._4_._peg_._1630, 1291742_._4_._peg_._3353, 1291742_._4_._peg_._3354, 1291742_._4_._peg_._3355, 1291742_._4_._peg_._3285, 1291742_._4_._peg_._3286, 1291742_._4_._peg_._1849, 1291742_._4_._peg_._1850, 1291742_._4_._peg_._915, 1291742_._4_._peg_._916, 1291742_._4_._peg_._188, 1291742_._4_._peg_._2232